(aminomethyl)phosphonate degradation in an organism or community that the file does not name
Subsystem of B_producta (DriesClose/Validation-PaRMMoSaHN), a genome-scale metabolic model of an organism or community that the file does not name. It holds 6 reactions and 4 genes.

1. diphosphate phosphohydrolase (rxn00001_c0), EC 3.6.1.1
   H2O + PPi → 2 Phosphate + H+  (cytosol)
   Genes: OCPOBL_18460
   KEGG R00004; MetaNetX MNXR100808

2. Triphosphate phosphohydrolase (rxn00106_c0), EC 3.6.1.1
   H2O + Triphosphate → PPi + Phosphate + H+  (cytosol)
   Genes: OCPOBL_18460
   KEGG R00138; MetaNetX MNXR103069

3. AMP:diphosphate phospho-D-ribosyltransferase (rxn00139_c0), EC 2.4.2.8
   PRPP + Adenine → PPi + H+ + AMP  (cytosol)
   Genes: OCPOBL_10820 or OCPOBL_27605
   KEGG R00190; MetaNetX MNXR95482

4. GMP:diphosphate 5-phospho-alpha-D-ribosyltransferase (rxn00915_c0), EC 2.4.2.22
   PRPP + Guanine → PPi + H+ + GMP  (cytosol)
   Genes: OCPOBL_10820 or OCPOBL_27605 or OCPOBL_27870
   KEGG R01229; MetaNetX MNXR100409

5. 1-(5'-Phosphoribosyl)-5-amino-4-imidazolecarboxamide:pyrophosphate phosphoribosyltransferase (rxn03039_c0), EC 2.4.2.7
   PRPP + 5-Amino-4-imidazolecarboxyamide → PPi + H+ + AICAR  (cytosol)
   Genes: OCPOBL_10820
   KEGG R04378; MetaNetX MNXR95483

6. adenine phosphoribosyltransferase (rxn12778_c0), EC 2.4.2.7
   PPi + H+ + AICAR ⇌ PRPP + C04051  (cytosol)
   Genes: OCPOBL_10820
   KEGG R04378; MetaNetX MNXR95483